Organism: Homo sapiens
Category: Metabolic

Description:
A triglyceride (TG, triacylglycerol, TAG, or triacylglyceride) is an ester derived from glycerol and three fatty acids. Triglycerides are the main constituents of body fat in humans and other animals, as well as vegetable fat. They are also present in the blood to enable the bidirectional transference of adipose fat and blood glucose from the liver, and are a major component of human skin oils. (Wikipedia) De novo biosynthesis of triglycerides is also known as the phosphatidic acid pathway, and it is mainly associated with the liver and adipose tissue. All membrane-localized enzymes are coloured dark green in the image. First, dihydroxyacetone phosphate (or glycerone phosphate) from glycolysis is used by the cytosolic enzyme glycerol-3-phosphate dehydrogenase [NAD(+)] to synthesize sn-glycerol 3-phosphate. Second, the mitochondrial outer membrane enzyme glycerol-3-phosphate acyltransferase esterifies an acyl-group to the sn-1 position of sn-glycerol 3-phosphate to form 1-acyl-sn-glycerol 3-phosphate (lysophosphatidic acid or LPA). The next three steps are localized to the endoplasmic reticulum membrane. The enzyme 1-acyl-sn-glycerol-3-phosphate acyltransferase converts LPA into phosphatidic acid (1,2-diacyl-sn-glycerol 3-phosphate) by esterifying an acyl-group to the sn-2 position of the glycerol backbone. Next, magnesium-dependent phosphatidate phosphatase catalyzes the conversion of phosphatidic acid into diacylglycerol. Last, the enzyme diacylglycerol O-acyltransferase synthesizes triacylglycerol from diacylglycerol and a fatty acyl-CoA.

Proteins:
Glycerol-3-phosphate acyltransferase 1, mitochondrial (GPAM, Q9HCL2); Glycerol-3-phosphate dehydrogenase [NAD(+)], cytoplasmic (GPD1, P21695); 1-acyl-sn-glycerol-3-phosphate acyltransferase alpha (AGPAT1, Q99943); Diacylglycerol O-acyltransferase 1 (DGAT1, O75907); Phosphatidate phosphatase LPIN1 (LPIN1, Q14693)

Metabolites:
Coenzyme A; DG(22:0/15:0/0:0); Dihydroxyacetone phosphate; Docosanoyl-CoA; Glycerol 3-phosphate; Heneicosanoyl-CoA; Hydrogen Ion; LPA(22:0/0:0); NAD; NADH; PA(22:0/15:0); Pentadecanoyl-CoA; Phosphate; TG(22:0/15:0/21:0); Water

Steps:
1. NADH + Dihydroxyacetone phosphate + Hydrogen Ion => NAD + Glycerol 3-phosphate; catalysed by Glycerol-3-phosphate dehydrogenase [NAD(+)], cytoplasmic (GPD1)
2. Docosanoyl-CoA + Glycerol 3-phosphate => Coenzyme A + LPA(22:0/0:0); catalysed by Glycerol-3-phosphate acyltransferase 1, mitochondrial (GPAM)
3. Pentadecanoyl-CoA + LPA(22:0/0:0) => Coenzyme A + PA(22:0/15:0); catalysed by 1-acyl-sn-glycerol-3-phosphate acyltransferase alpha (AGPAT1)
4. Water + PA(22:0/15:0) => DG(22:0/15:0/0:0) + Phosphate; catalysed by Phosphatidate phosphatase LPIN1 (LPIN1)
5. DG(22:0/15:0/0:0) + Heneicosanoyl-CoA => Coenzyme A + TG(22:0/15:0/21:0); catalysed by Diacylglycerol O-acyltransferase 1 (DGAT1)

Linked pathways:
Glycolysis via Dihydroxyacetone phosphate

References:
PMID 18238778, PMID 21873652, PMID 16214399, PMID 8944226, PMID 24549054, PMID 7772607, PMID 14702039, PMID 17974005

Pathway: De Novo Triacylglycerol Biosynthesis TG(22:0/15:0/21:0) (SMP0026593, PW027468)